AGORA2 Sutterella wadsworthensis HGA0223: N-glycan degradation
Organism: Sutterella wadsworthensis HGA0223
4 reactions and 5 genes.

1. 1-beta-Aspartyl-N-acetyl-D-glucosaminylamine L-asparaginohydrolase (AAGAAH)
   N4-(Acetyl-Beta-D-Glucosaminyl)Asparagine + H2O <=> N-acetyl-D-glucosamine + L-asparagine  (cytosol)
   Genes: WP_016474026.1

2. CMP-N-acetylneuraminate:alpha-N-acetylneuraminyl-2,3-beta-D-galactoside alpha-2,8-N-acetylneuraminyltransferase (ANANBGANANT)
   CMP-N-acetyl-beta-neuraminate(2-) + alpha-N-acetylneuraminosyl-(2->3)-beta-D-galactosyl-(1->4)-beta-D-glucosylceramide(1-) <=> CMP + GD3 + H+  (cytosol)
   Genes: HMPREF1476_RS00425 or HMPREF1476_RS02815

3. CMP-N-acetylneuraminate:alpha-N-acetylneuraminyl-2,3-beta-D-galactoside alpha-2,8-N-acetylneuraminyltransferase (ANANGAANT)
   alpha-N-Acetylneuraminyl-2,3-beta-D-galactosyl-R + CMP-N-acetyl-beta-neuraminate(2-) <=> alpha-N-Acetylneuraminyl-2,8-alpha-N-acetylneuraminyl-2,3-beta-D- galactosyl-R + CMP + H+  (cytosol)
   Genes: HMPREF1476_RS02815 or HMPREF1476_RS00425

4. UDP-alpha-D-galactose:D-galactosyl-(1->4)-beta-D-glucosyl-R 3-beta-galactosyltransferase (GALGGT)
   D-Galactosyl-1,4-beta-D-glucosyl-R + UDP-D-galactose(2-) <=> D-Galactosyl-1,3-beta-D-galactosyl-1,4-beta-D-glucosyl-R + H+ + UDP  (cytosol)
   Genes: HMPREF1476_RS02980 or WP_016473971.1